Organism: Bos taurus
Category: Metabolic

Reactions and transport:
1. NADH + Dihydroxyacetone phosphate + Hydrogen Ion => NAD + Glycerol 3-phosphate; enzyme: Glycerol-3-phosphate dehydrogenase [NAD(+)], cytoplasmic (GPD1)
2. Docosanoyl-CoA + Glycerol 3-phosphate => Coenzyme A + LPA(22:0/0:0); enzyme: Dihydroxyacetone phosphate acyltransferase (GNPAT)
3. Transport: LPA(22:0/0:0) [Mitochondrial Outer Membrane] => LPA(22:0/0:0) [Endoplasmic Reticulum Membrane]
4. Isononadecanoyl-CoA + LPA(22:0/0:0) => Coenzyme A + PA(22:0/i-19:0); enzyme: 1-acyl-sn-glycerol-3-phosphate acyltransferase alpha (AGPAT1)
5. Water + PA(22:0/i-19:0) => DG(22:0/i-19:0/0:0) + Phosphate; enzyme: Lipin 1 (LPIN1)
6. Isoheneicosanoyl-CoA + DG(22:0/i-19:0/0:0) => Coenzyme A + TG(22:0/i-19:0/i-21:0); enzyme: Diacylglycerol O-acyltransferase 1 (DGAT1)

Linked pathways:
Glycolysis via Dihydroxyacetone phosphate

Proteins:
Glycerol-3-phosphate dehydrogenase [NAD(+)], cytoplasmic (GPD1, Q5EA88); Dihydroxyacetone phosphate acyltransferase (GNPAT, A4IF87); Lipin 1 (LPIN1, E1BPE8); Diacylglycerol O-acyltransferase 1 (DGAT1, Q8MK44); 1-acyl-sn-glycerol-3-phosphate acyltransferase alpha (AGPAT1, Q95JH2)

Metabolites:
Coenzyme A; DG(22:0/i-19:0/0:0); Dihydroxyacetone phosphate; Docosanoyl-CoA; Glycerol 3-phosphate; Hydrogen Ion; Isoheneicosanoyl-CoA; Isononadecanoyl-CoA; LPA(22:0/0:0); NAD; NADH; PA(22:0/i-19:0); Phosphate; TG(22:0/i-19:0/i-21:0); Water

Description:
A triglyceride (TG, triacylglycerol, TAG, or triacylglyceride) is an ester derived from glycerol and three fatty acids. Triglycerides are the main constituents of body fat in humans and other animals, as well as vegetable fat. They are also present in the blood to enable the bidirectional transference of adipose fat and blood glucose from the liver, and are a major component of human skin oils (Wikipedia). De novo biosynthesis of triglycerides is also known as the phosphatidic acid pathway, and it is mainly associated with the liver and adipose tissue. All membrane-localized enzymes are coloured dark green in the image. First, dihydroxyacetone phosphate (or glycerone phosphate) from glycolysis is used by the cytosolic enzyme glycerol-3-phosphate dehydrogenase [NAD(+)] to synthesize sn-glycerol 3-phosphate. Second, the mitochondrial outer membrane enzyme glycerol-3-phosphate acyltransferase esterifies an acyl-group to the sn-1 position of sn-glycerol 3-phosphate to form 1-acyl-sn-glycerol 3-phosphate (lysophosphatidic acid or LPA). The next three steps are localized to the endoplasmic reticulum membrane. The enzyme 1-acyl-sn-glycerol-3-phosphate acyltransferase converts LPA into phosphatidic acid (1,2-diacyl-sn-glycerol 3-phosphate) by esterifying an acyl-group to the sn-2 position of the glycerol backbone. Next, magnesium-dependent phosphatidate phosphatase catalyzes the conversion of phosphatidic acid into diacylglycerol. Last, the enzyme diacylglycerol O-acyltransferase synthesizes triacylglycerol from diacylglycerol and a fatty acyl-CoA.

Pathway: De Novo Triacylglycerol Biosynthesis TG(22:0/i-19:0/i-21:0) (SMP0110053, PW111096)